# Bacterial chemotaxis - Alteromonas macleodii Black Sea 11
KEGG pathway amk02030
Organism: Alteromonas macleodii Black Sea 11 (Prokaryotes > Bacteria > other Gammaproteobacteria > Alteromonas)
The steps and any description are KEGG's general ones. This genome's genes are matched to them by orthology.
Class: Cellular Processes > Cell motility

Chemotaxis is the process by which cells sense chemical gradients in their environment and then move towards more favorable conditions. In chemotaxis, events at the receptors control autophosphorylation of the CheA histidine kinase, and the phosphohistidine is the substrate for the response regulator CheY, which catalyzes the transfer of the phosphoryl group to a conserved aspartate. The resulting CheY-P can interact with the switch mechanism in the motor. This interaction causes a change in behavior, such as in direction or speed of rotation of flagella.

Interactions and regulation (reference wiring, genes placed by orthology):
Key: -> activation, -| inhibition, => induced expression, =| repressed expression, --- binding, -+- dissociation, ..> indirect effect, -/- lost interaction, ... state change.
AMBLS11_01505 [cheA]/AMBLS11_01545 [cheA]/AMBLS11_05065 [cheA] -> AMBLS11_01500 [cheY] group (AMBLS11_01500 [cheY], AMBLS11_01540 [cheY], AMBLS11_05055 [cheY], AMBLS11_06045 [cheY], AMBLS11_15480 [cheY]); AMBLS11_01530 [cheB]/AMBLS11_01575 [cheB]/AMBLS11_05070 [cheB]; AMBLS11_04710 [cheV]/AMBLS11_13050 [cheV] (phosphorylation)
AMBLS11_01530 [cheB]/AMBLS11_01575 [cheB]/AMBLS11_05070 [cheB] -> AMBLS11_00695 [mcp] group (AMBLS11_00695 [mcp], AMBLS11_01495 [mcp], AMBLS11_01515 [mcp], AMBLS11_01535 [mcp], AMBLS11_01555 [mcp], AMBLS11_01560 [mcp], AMBLS11_01795 [mcp], AMBLS11_02680 [mcp], AMBLS11_03000 [mcp], AMBLS11_03115 [mcp], AMBLS11_03340 [mcp], AMBLS11_03955 [mcp], AMBLS11_10485 [mcp], AMBLS11_11225 [mcp], AMBLS11_11885 [mcp], AMBLS11_12790 [mcp], AMBLS11_15320 [mcp], AMBLS11_16185 [mcp]); AMBLS11_17460 [aer] (demethylation, inhibition)
AMBLS11_17460 [aer] -> the complex of AMBLS11_01510 [cheW] group (AMBLS11_01510 [cheW], AMBLS11_01550 [cheW], AMBLS11_05080 [cheW], AMBLS11_05085 [cheW]) + AMBLS11_01505 [cheA]/AMBLS11_01545 [cheA]/AMBLS11_05065 [cheA]
AMBLS11_00695 [mcp] group -> the complex of AMBLS11_01510 [cheW] group + AMBLS11_01505 [cheA]/AMBLS11_01545 [cheA]/AMBLS11_05065 [cheA]
AMBLS11_01500 [cheY] group ..> the complex of fliN + fliM + fliG
AMBLS11_01500 [cheY] group -+- AMBLS11_15485 [cheC]
AMBLS11_15485 [cheC] --- AMBLS11_01525 [cheD]/AMBLS11_01570 [cheD]
AMBLS11_01525 [cheD]/AMBLS11_01570 [cheD] -> AMBLS11_00695 [mcp] group; AMBLS11_17460 [aer]
the complex of fliN + fliM + fliG ..> the complex of AMBLS11_12145 [motA] + motB
AMBLS11_01520 [cheR]/AMBLS11_01565 [cheR]/AMBLS11_04715 [cheR] -> AMBLS11_00695 [mcp] group; AMBLS11_17460 [aer] (methylation, inhibition)
AMBLS11_05060 [cheZ] -| AMBLS11_01500 [cheY] group (dephosphorylation)
AMBLS11_17355 [cheX] -| AMBLS11_01500 [cheY] group (dephosphorylation)
fliN -| AMBLS11_01500 [cheY] group (dephosphorylation)

Genes:
AMBLS11_00695: putative methyl-accepting chemotaxis protein [K03406]
AMBLS11_01495: methyl-accepting chemotaxis protein [K03406]
AMBLS11_01515: Pas/Pac sensor containing methyl-accepting chemotaxis sensory transducer [K03406]
AMBLS11_01535: methyl-accepting chemotaxis protein [K03406]
AMBLS11_01555: methyl-accepting chemotaxis sensory transducer with Pas/Pac sensor [K03406]
AMBLS11_01560: methyl-accepting chemotaxis sensory transducer with Pas/Pac sensor [K03406]
AMBLS11_01795: methyl-accepting chemotaxis protein [K03406]
AMBLS11_02680: putative chemotaxis sensory protein [K03406]
AMBLS11_03000: putative chemotaxis transducer [K03406]
AMBLS11_03115: methyl-accepting chemotaxis protein [K03406]
AMBLS11_03340: methyl-accepting chemotaxis protein [K03406]
AMBLS11_03955: Pas/Pac sensor containing methyl-accepting chemotaxis sensory transducer [K03406]
AMBLS11_10485: methyl-accepting chemotaxis protein [K03406]
AMBLS11_11225: methyl-accepting chemotaxis protein [K03406]
AMBLS11_11885: methyl-accepting chemotaxis protein [K03406]
AMBLS11_12790: Methyl-accepting chemotaxis protein [K03406]
AMBLS11_15320: methyl-accepting chemotaxis sensory transducer with Pas/Pac sensor [K03406]
AMBLS11_16185: methyl-accepting chemotaxis protein [K03406]
AMBLS11_17460: methyl-accepting chemotaxis protein [K03776]
AMBLS11_01505: two-component sensor CheA [K03407; EC 2.7.13.3]
AMBLS11_01545: two-component sensor CheA [K03407; EC 2.7.13.3]
AMBLS11_05065: chemotaxis protein cheA [K03407; EC 2.7.13.3]
AMBLS11_01510: CheW protein [K03408]
AMBLS11_01550: CheW protein [K03408]
AMBLS11_05080: CheW protein [K03408]
AMBLS11_05085: chemotaxis protein CheW [K03408]
AMBLS11_01500: chemotaxis protein CheY [K03413]
AMBLS11_01540: chemotaxis protein CheY [K03413]
AMBLS11_05055: chemotaxis protein CheY [K03413]
AMBLS11_06045: chemotaxis protein CheY/response regulator receiver domain-containing protein [K03413]
AMBLS11_15480: response regulator [K03413]
AMBLS11_15485: chemotaxis protein CheC [K03410]
AMBLS11_05060: chemotaxis protein cheZ [K03414]
AMBLS11_17355: CheC-like protein [K03409]
AMBLS11_01530: chemotaxis-specific methylesterase [K03412; EC 3.1.1.61, 3.5.1.44]
AMBLS11_01575: chemotaxis-specific protein-glutamate methyltransferase [K03412; EC 3.1.1.61, 3.5.1.44]
AMBLS11_05070: chemotaxis-specific protein-glutamate methyltransferase [K03412; EC 3.1.1.61, 3.5.1.44]
AMBLS11_04710: chemotaxis protein [K03415]
AMBLS11_13050: chemotaxis protein CheV [K03415]
AMBLS11_01525: chemoreceptor glutamine deamidase CheD [K03411; EC 3.5.1.44]
AMBLS11_01570: chemoreceptor glutamine deamidase CheD [K03411; EC 3.5.1.44]
AMBLS11_01520: protein-glutamate O-methyltransferase [K00575; EC 2.1.1.80]
AMBLS11_01565: protein-glutamate O-methyltransferase [K00575; EC 2.1.1.80]
AMBLS11_04715: chemotaxis protein CheR [K00575; EC 2.1.1.80]
fliG (AMBLS11_04960): flagellar motor switch protein G [K02410]
fliM (AMBLS11_04990): flagellar motor switch protein FliM [K02416]
fliN (AMBLS11_04995): flagellar motor switch protein [K02417]
AMBLS11_12145: flagellar motor protein PomA [K02556]
motB (AMBLS11_12140): flagellar motor protein MotB [K02557]
